One subsystem of AGORA2 Staphylococcus epidermidis VCU120, a genome-scale metabolic model of Staphylococcus epidermidis VCU120, version 2.01: 4 reactions and 9 genes.

reaction | equation | compartment | EC | gene rule | PMID
Retinol Dehydrogenase (All-Trans) | Nicotinamide adenine dinucleotide + All-trans-Retinol <-> proton + Nicotinamide adenine dinucleotide - reduced + All-trans-Retinal | cytosol | 1.1.1.1, 1.1.1.105 | WP_000857159.1 or SEVCU120_RS00560 or SEVCU120_RS00750 or WP_002484496.1 or WP_001829310.1 or SEVCU120_RS04110 | -
Retinol Isomerase (11-Cis) | All-trans-Retinol <-> 11-cis-retinol | cytosol | 5.2.1.7 | tpiA | -
Long-Chain-Alcohol O-Fatty-Acyltransferase | Palmitoyl-CoA (n-C16:0CoA) + 11-cis-retinol <-> 11-Cis-Retinyl-Palmitate + Coenzyme A | cytosol | 2.3.1.75, 2.3.1.76, 2.3.1.135 | pta or SEVCU120_RS04190 | -
Acyl-CoA:retinol O-acyltransferase | Acyl coenzyme A + All-trans-Retinol <-> Retinyl Ester + Coenzyme A + proton | cytosol | - | SEVCU120_RS04190 or pta | -

Genes: pta, SEVCU120_RS04190, WP_000857159.1, SEVCU120_RS00560, SEVCU120_RS00750, WP_002484496.1, WP_001829310.1, SEVCU120_RS04110, tpiA

Subsystem: Vitamin A metabolism